A KEGG organism pathway
Organism: Bacillus amyloliquefaciens TA208 (Prokaryotes > Bacteria > Bacilli > Bacillus)
The steps and any description are KEGG's general ones. This genome's genes are matched to them by orthology.

[Reaction sequence 1]
Step 1: Sulfate <=> Adenylyl sulfate. ATP + Sulfate <=> Diphosphate + Adenylyl sulfate (R00529, EC 2.7.7.4). Catalysed by sulfate adenylyltransferase: sat (BAMTA208_09355).
Step 2: Adenylyl sulfate => 3'-Phosphoadenylyl sulfate. ATP + Adenylyl sulfate <=> ADP + 3'-Phosphoadenylyl sulfate (R00509, EC 2.7.1.25). Catalysed by adenylylsulfate kinase: cysC (BAMTA208_09350).
Step 3: 3'-Phosphoadenylyl sulfate => Sulfite. Thioredoxin + 3'-Phosphoadenylyl sulfate <=> Thioredoxin disulfide + Sulfite + Adenosine 3',5'-bisphosphate (R02021, EC 1.8.4.8). Catalysed by phosphoadenosine phosphosulfate reductase: cysH (BAMTA208_09365).
Step 4: Sulfite <=> Hydrogen sulfide. Hydrogen sulfide + 3 NADP+ + 3 H2O <=> Sulfite + 3 NADPH + 3 H+ (R00858, EC 1.8.1.2). Catalysed by sulfite reductase (NADPH) flavoprotein alpha-component: cysJ (BAMTA208_16950); sulfite reductase (NADPH) hemoprotein beta-component: cysI (BAMTA208_16945).

[Reaction sequence 2]
Step 1: L-Serine => O-Acetyl-L-serine. L-Serine + Acetyl-CoA <=> O-Acetyl-L-serine + CoA (R00586, EC 2.3.1.30). Catalysed by serine O-acetyltransferase: cysE (BAMTA208_00470).
Step 2: O-Acetyl-L-serine + Hydrogen sulfide => L-Cysteine. O-Acetyl-L-serine + Hydrogen sulfide <=> L-Cysteine + Acetate (R00897, EC 2.5.1.47). Catalysed by cysteine synthase: ytkP (BAMTA208_14735), cysK (BAMTA208_00370).

[Further reactions]
- 3'-Phosphoadenylyl sulfate => Adenylyl sulfate. 3'-Phosphoadenylyl sulfate + H2O <=> Adenylyl sulfate + Orthophosphate (R00508, EC 3.1.3.7). Catalysed by bifunctional oligoribonuclease and PAP phosphatase NrnA: nrnA (BAMTA208_14390).
- O-Succinyl-L-homoserine + Hydrogen sulfide => Succinate + L-Homocysteine. O-Succinyl-L-homoserine + Hydrogen sulfide <=> L-Homocysteine + Succinate (R01288, EC 2.5.1.48). Catalysed by cystathionine gamma-synthase: metI (BAMTA208_11630).
- L-Homocysteine => Hydrogen sulfide. L-Homocysteine + H2O <=> Hydrogen sulfide + Ammonia + 2-Oxobutanoate (R01283, EC 4.4.1.2). Catalysed by cystathionine gamma-lyase / homocysteine desulfhydrase: mccB (BAMTA208_13370).
- L-Homoserine => O-Succinyl-L-homoserine. Succinyl-CoA + L-Homoserine <=> CoA + O-Succinyl-L-homoserine (R01777, EC 2.3.1.46). Catalysed by homoserine O-succinyltransferase/O-acetyltransferase: metA (BAMTA208_07040).
- Alkanesulfonate => Sulfite. Alkanesulfonate + Reduced FMN + Oxygen <=> Aldehyde + FMN + Sulfite + H2O (R07210, EC 1.14.14.5). Catalysed by alkanesulfonate monooxygenase: ssuD (BAMTA208_04115).
- Methanesulfonic acid => Sulfite. Methanesulfonic acid + Reduced FMN + Oxygen <=> FMN + Sulfite + H2O + Formaldehyde (R10206, EC 1.14.14.34, 1.14.14.5). Catalysed by alkanesulfonate monooxygenase: ssuD.

[Other genes on the map]
- ssuA (BAMTA208_04105): aliphatic sulfonate ABC transporter (binding lipoprotein) [K15553]
- ssuC (BAMTA208_04110): aliphatic sulfonate ABC transporter (permease) [K15554]
- ssuB (BAMTA208_04100): aliphatic sulfonate ABC transporter (ATP-binding protein) [K15555; EC 7.6.2.14]

This pathway is Sulfur metabolism - Bacillus amyloliquefaciens TA208.
KEGG pathway baz00920
Class: Metabolism > Energy metabolism

[Modules complete in this genome]
- Cysteine biosynthesis, serine => cysteine (M00021)
- Assimilatory sulfate reduction, sulfate => H2S (M00176)
